Aminosugar metabolism in Pseudomonas putida BIRD 1
Subsystem of AGORA2 Pseudomonas putida BIRD 1, a genome-scale metabolic model of Pseudomonas putida BIRD 1, version 2.01. It holds 10 reactions and 13 genes.
Reactions are grouped by the subsystem they have in other AGORA2 strains.

1. N-Acetylglucosamine 2-Epimerase (ACGAM2E), EC 5.1.3.8
   N-acetyl-D-glucosamine <=> N-acetyl-D-mannosamine  (cytoplasm)
   Genes: PPUBIRD1_RS05400
   KEGG R01207; MetaNetX MNXR95247

2. N-acetylneuraminate synthase (ACNAMS), EC 2.5.1.56, 4.1.3.19
   N-acetyl-D-mannosamine + H2O + Phosphoenolpyruvate => N-acetylneuraminate + phosphate  (cytoplasm)
   Genes: PPUBIRD1_RS07460
   MetaNetX MNXR26433

3. UDP-N-acetyl-D-glucosamine 2-epimerase (Hydrolysis) (UAG2EMA), EC 3.2.1.183, 5.1.3.14, 5.1.3.7
   H2O + UDP-N-acetyl-alpha-D-glucosamine(2-) <=> N-acetyl-D-mannosamine + H+ + UDP  (cytoplasm)
   Genes: PPUBIRD1_RS19255
   KEGG R00414; MetaNetX MNXR105025

4. CDPglucose 4,6-hydro-lyase (CDPGHL), EC 4.2.1.45
   CDPglucose => CDP-4-dehydro-6-deoxy-D-glucose + H2O  (cytoplasm)
   Genes: PPUBIRD1_RS07440
   MetaNetX MNXR15051

5. Glutamine-Fructose-6-Phosphate Transaminase (GF6PTA), EC 2.6.1.16
   D-Fructose 6-phosphate + L-glutamine => D-Glucosamine 6-phosphate + L-glutamate  (cytoplasm)
   Genes: 931281.3.57.peg
   MetaNetX MNXR100107

6. UDP-N-Acetylglucosamine Diphosphorylase (UAGDP), EC 2.7.7.23
   N-Acetyl-D-glucosamine 1-phosphate + H+ + UTP => Diphosphate + UDP-N-acetyl-alpha-D-glucosamine(2-)  (cytoplasm)
   Genes: 931281.3.59_5_4.peg
   MetaNetX MNXR105033

7. UDP-N-acetylglucosamine 2-epimerase (UAG2E), EC 5.1.3.14
   UDP-N-acetyl-alpha-D-glucosamine(2-) <=> UDP-N-acetyl-D-mannosamine  (cytoplasm)
   Genes: PPUBIRD1_RS19255
   MetaNetX MNXR55976

8. UDP-N-Acetylglucosamine 4-Epimerase (UAG4E), EC 5.1.3.7
   UDP-N-acetyl-alpha-D-glucosamine(2-) <=> UDP-N-acetyl-D-galactosamine(2-)  (cytoplasm)
   Genes: PPUBIRD1_RS09290 or PPUBIRD1_RS13180 or PPUBIRD1_RS19420 or PPUBIRD1_RS19410 or PPUBIRD1_RS02720
   MetaNetX MNXR55978

9. UDP-N-acetylglucosamine acyltransferase (UAGAAT), EC 2.3.1.129
   (R)-3-Hydroxytetradecanoyl-[acyl-carrier protein] + UDP-N-acetyl-alpha-D-glucosamine(2-) <=> acyl carrier protein + UDP-3-O-(3-hydroxytetradecanoyl)-N-acetylglucosamine  (cytoplasm)
   Genes: PPUBIRD1_RS20315
   MetaNetX MNXR38095

10. UDP-N-acetylglucosamine 1-carboxyvinyltransferase (EC 2.5.1.7) (UAGCVT_r)
   Phosphoenolpyruvate + UDP-N-acetyl-alpha-D-glucosamine(2-) <=> phosphate + UDP-N-acetyl-3-O-(1-carboxyvinyl)-D-glucosamine  (cytoplasm)
   Genes: PPUBIRD1_RS05155
   MetaNetX MNXR55980

Genes: PPUBIRD1_RS05400, PPUBIRD1_RS07460, PPUBIRD1_RS07440, 931281.3.57.peg, PPUBIRD1_RS19255, PPUBIRD1_RS09290, PPUBIRD1_RS13180, PPUBIRD1_RS19420, PPUBIRD1_RS19410, PPUBIRD1_RS02720, PPUBIRD1_RS20315, PPUBIRD1_RS05155, 931281.3.59_5_4.peg